One carbon pool by folate in an organism or community that the file does not name
Subsystem of paerophilum (SophiaSantos/DesignOptimizationMicrobialCommunities), a genome-scale metabolic model of an organism or community that the file does not name. It holds 8 reactions.
The model file names no subsystems; reactions are grouped by the subsystem or pathway that their identifiers have in BiGG, VMH, KEGG or MetaCyc, so a group may be only a fragment of its pathway.

- Dihydrofolate + NAD+ <=> Folate + NADH + H+ in the cytoplasmic. Dihydrofolate + NAD+ <=> Folate + NADH + H+, no gene assigned.
- Folate + 2 NADH + 2 H+ <=> Tetrahydrofolate + 2 NAD+ in the cytoplasmic. 2 NADH + Folate + 2 H+ <=> 2 NAD+ + Tetrahydrofolate, no gene assigned.
- 5'-Phosphoribosylglycinamide + 5,10-Methenyltetrahydrofolate + H2O <=> Tetrahydrofolate + 5'-Phosphoribosyl-N-formylglycinamide + H+ in the cytoplasmic. 5,10-Methenyltetrahydrofolate + H2O + 5'-Phosphoribosylglycinamide <=> H+ + Tetrahydrofolate + 5'-Phosphoribosyl-N-formylglycinamide, no gene assigned.
- Dihydrofolate + NADH + H+ <=> Tetrahydrofolate + NAD+ in the cytoplasmic. NADH + H+ + Dihydrofolate <=> NAD+ + Tetrahydrofolate, no gene assigned.
- NADP+ + Dihydrofolate <=> Folate + NADPH + H+ in the cytoplasmic. Dihydrofolate + NADP+ <=> Folate + NADPH + H+, no gene assigned.
- 10-Formyltetrahydrofolate + H+ <=> 5,10-Methenyltetrahydrofolate + H2O in the cytoplasmic. H+ + 10-Formyltetrahydrofolate <=> 5,10-Methenyltetrahydrofolate + H2O, no gene assigned.
- NADPH + 5,10-Methenyltetrahydrofolate <=> 5,10-Methylenetetrahydrofolate + NADP+ in the cytoplasmic. 5,10-Methenyltetrahydrofolate + NADPH <=> NADP+ + 5,10-Methylenetetrahydrofolate, no gene assigned.
- 5,10-Methylenetetrahydrofolate + NADPH + H+ <=> NADP+ + 5-Methyltetrahydrofolate in the cytoplasmic. NADPH + H+ + 5,10-Methylenetetrahydrofolate <=> NADP+ + 5-Methyltetrahydrofolate, no gene assigned.